bin16.fa_assembly.RAST.mdl (vicru93/Community-scale-metabolic-modelling-in-AD): Arginine and proline metabolism
Organism: an organism or community that the file does not name
21 reactions and 31 genes.
The model file names no subsystems; reactions are grouped by the subsystem or pathway that their identifiers have in BiGG, VMH, KEGG or MetaCyc, so a group may be only a fragment of its pathway.

- trans-4-Hydroxy-L-proline <-> cis-4-Hydroxy-D-proline in the cytosol. trans-4-Hydroxy-L-proline 2-epimerase (EC 5.1.1.8), encoded by bin16.fa_assembly.RAST.CDS.1579_mRNA and bin16.fa_assembly.RAST.CDS.1579.
- H2O + L-Arginine -> NH3 + Citrulline in the cytosol. L-Arginine iminohydrolase (EC 3.5.3.6), encoded by bin16.fa_assembly.RAST.CDS.1239 and bin16.fa_assembly.RAST.CDS.1239_mRNA.
- H2O + N-Acetyl-L-citrulline <-> Acetate + Citrulline in the cytosol. N-acetyl-L-citrulline amidohydrolase (EC 3.5.1.16), encoded by bin16.fa_assembly.RAST.CDS.1437_mRNA and bin16.fa_assembly.RAST.CDS.1437.
- H2O + N-Acetylornithine <-> Acetate + Ornithine in the cytosol. N2-Acetyl-L-ornithine amidohydrolase (EC 3.5.1.14, 3.5.1.16), encoded by bin16.fa_assembly.RAST.CDS.1437_mRNA and bin16.fa_assembly.RAST.CDS.1437.
- Ornithine + Carbamoylphosphate -> Phosphate + H+ + Citrulline in the cytosol. Carbamoyl-phosphate:L-ornithine carbamoyltransferase (EC 2.1.3.3), encoded by bin16.fa_assembly.RAST.CDS.1240_mRNA and bin16.fa_assembly.RAST.CDS.1240.
- Ornithine + H+ -> CO2 + Putrescine in the cytosol. L-ornithine carboxy-lyase (putrescine-forming) (EC 4.1.1.17), no gene assigned.
- NADPH + H+ + Putrescine + L-Aspartate4-semialdehyde <-> H2O + NADP + (2S)-2-amino-5-[(3-aminopropyl)amino]pentanoate in the cytosol. carboxyspermidine:NADP+ oxidoreductase (EC 1.5.1.-, 1.5.1.43), encoded by bin16.fa_assembly.RAST.CDS.589_mRNA and bin16.fa_assembly.RAST.CDS.589.
- H+ + (2S)-2-amino-5-[(3-aminopropyl)amino]pentanoate -> CO2 + Spermidine in the cytosol. carboxyspermidine carboxy-lyase (spermidine-forming) (EC 4.1.1.96, 4.1.1.-), encoded by bin16.fa_assembly.RAST.CDS.588_mRNA and bin16.fa_assembly.RAST.CDS.588.
- L-Arginine + H+ -> CO2 + Agmatine in the cytosol. L-arginine carboxy-lyase (agmatine-forming) (EC 4.1.1.19), encoded by bin16.fa_assembly.RAST.CDS.571 and bin16.fa_assembly.RAST.CDS.593 and bin16.fa_assembly.RAST.CDS.593_mRNA.
- H2O + Agmatine -> Urea + Putrescine in the cytosol. Agmatine amidinohydrolase (EC 3.5.3.11), encoded by bin16.fa_assembly.RAST.CDS.590 and bin16.fa_assembly.RAST.CDS.590_mRNA.
- H2O + NADP + 4-Aminobutanal -> NADPH + 2 H+ + GABA in the cytosol. 4-Aminobutyraldehyde:NAD+ oxidoreductase (EC 1.2.1.3), encoded by bin16.fa_assembly.RAST.CDS.356 and bin16.fa_assembly.RAST.CDS.356_mRNA.
- H2O + NAD + 4-Aminobutanal -> NADH + 2 H+ + GABA in the cytosol. 4-aminobutanal:NAD+ 1-oxidoreductase (EC 1.2.1.-, 1.2.1.19, 1.2.1.3), encoded by bin16.fa_assembly.RAST.CDS.356 and bin16.fa_assembly.RAST.CDS.356_mRNA.
- Phosphocreatine -> Phosphate + Creatinine in the cytosol. rxn05129, no gene assigned.
- H2O + H+ + Creatinine <-> NH3 + N-Methylhydantoin in the cytosol. Creatinine iminohydrolase (EC 3.5.4.1, 3.5.4.21), encoded by bin16.fa_assembly.RAST.CDS.268_mRNA and bin16.fa_assembly.RAST.CDS.268 and bin16.fa_assembly.RAST.CDS.694 and bin16.fa_assembly.RAST.CDS.694_mRNA.
- Acetyl-CoA + L-Glutamate -> CoA + H+ + N-Acetyl-L-glutamate in the cytosol. Acetyl-CoA:L-glutamate N-acetyltransferase (EC 2.3.1.1), encoded by bin16.fa_assembly.RAST.CDS.152_mRNA and bin16.fa_assembly.RAST.CDS.152 and bin16.fa_assembly.RAST.CDS.923 and bin16.fa_assembly.RAST.CDS.131_mRNA and bin16.fa_assembly.RAST.CDS.131 and bin16.fa_assembly.RAST.CDS.923_mRNA.
- H2O + NAD + L-Glutamate5-semialdehyde -> NADH + L-Glutamate + 2 H+ in the cytosol. L-Glutamate 5-semialdehyde:NAD+ oxidoreductase (EC 1.2.1.88, 1.5.1.12), encoded by (bin16.fa_assembly.RAST.CDS.40_mRNA and bin16.fa_assembly.RAST.CDS.40) or bin16.fa_assembly.RAST.CDS.40.
- ATP + L-Glutamate -> L-Glutamyl 5-phosphate + ADP in the cytosol. ATP:L-glutamate 5-phosphotransferase (EC 2.7.2.11), no gene assigned.
- NADPH + H+ + L-Glutamyl 5-phosphate -> NADP + Phosphate + L-Glutamate5-semialdehyde in the cytosol. L-glutamate-5-semialdehyde:NADP+ 5-oxidoreductase (phosphorylating) (EC 1.2.1.41), no gene assigned.
- L-Glutamate5-semialdehyde -> H2O + H+ + 1-Pyrroline-5-carboxylate in the cytosol. L-glutamate 5-semialdehyde dehydratase (spontaneous), no gene assigned.
- NADH + 2 H+ + 1-Pyrroline-5-carboxylate -> NAD + L-Proline in the cytosol. L-Proline:NAD+ 5-oxidoreductase (EC 1.5.1.2), no gene assigned.
- L-Glutamate + L-Glutamate5-semialdehyde -> 2-Oxoglutarate + Ornithine in the cytosol. L-Ornithine:2-oxo-acid aminotransferase (EC 2.6.1.13), no gene assigned.

Genes: bin16.fa_assembly.RAST.CDS.1579_mRNA, bin16.fa_assembly.RAST.CDS.1579, bin16.fa_assembly.RAST.CDS.152_mRNA, bin16.fa_assembly.RAST.CDS.152, bin16.fa_assembly.RAST.CDS.923, bin16.fa_assembly.RAST.CDS.131_mRNA, bin16.fa_assembly.RAST.CDS.131, bin16.fa_assembly.RAST.CDS.923_mRNA, bin16.fa_assembly.RAST.CDS.268_mRNA, bin16.fa_assembly.RAST.CDS.268, bin16.fa_assembly.RAST.CDS.694, bin16.fa_assembly.RAST.CDS.694_mRNA, bin16.fa_assembly.RAST.CDS.1239, bin16.fa_assembly.RAST.CDS.1239_mRNA, bin16.fa_assembly.RAST.CDS.571, bin16.fa_assembly.RAST.CDS.593, bin16.fa_assembly.RAST.CDS.593_mRNA, bin16.fa_assembly.RAST.CDS.1437_mRNA, bin16.fa_assembly.RAST.CDS.1437, bin16.fa_assembly.RAST.CDS.590, bin16.fa_assembly.RAST.CDS.590_mRNA, bin16.fa_assembly.RAST.CDS.356, bin16.fa_assembly.RAST.CDS.356_mRNA, bin16.fa_assembly.RAST.CDS.40_mRNA, bin16.fa_assembly.RAST.CDS.40, bin16.fa_assembly.RAST.CDS.1240_mRNA, bin16.fa_assembly.RAST.CDS.1240, bin16.fa_assembly.RAST.CDS.588_mRNA, bin16.fa_assembly.RAST.CDS.588, bin16.fa_assembly.RAST.CDS.589_mRNA, bin16.fa_assembly.RAST.CDS.589